One subsystem of Path2Models BMID000000141757, a genome-scale metabolic model of Lactobacillus salivarius (strain UCC118): 1 reaction.
The model assigns no subsystems; reactions are grouped by the KEGG pathway of their KEGG reaction, so a group may be only a fragment of its pathway. Arrows are two-way because the pipeline did not curate directions.

1. chorismate hydroxymutase, EC 5.4.4.2, 5.4.99.6
   chorismate(2-) ⇌ isochorismate(2-)  (intracellular)

Subsystem: Biosynthesis of siderophore group nonribosomal peptides